A KEGG organism pathway
Organism: Methylorubrum extorquens PA1 (Prokaryotes > Bacteria > Alphaproteobacteria > Methylorubrum) (part 6 of 8)
The steps and any description are KEGG's general ones. This genome's genes are matched to them by orthology.

Further reactions:
N-Citryl-spermidine + 3,4-Dihydroxybenzoyl-[aryl-carrier protein] <=> N1-(3,4-Dihydroxybenzoyl)-N8-citryl spermidine. N-Citryl-spermidine + 3,4-Dihydroxybenzoyl-[aryl-carrier protein] <=> N1-(3,4-Dihydroxybenzoyl)-N8-citryl spermidine + Aryl-carrier protein (R12597). Catalysed by petrobactin synthase: Mext_3762.
N1-(3,4-Dihydroxybenzoyl)-N8,N'8-citryl-bis(spermidine) <=> Petrobactin. N1-(3,4-Dihydroxybenzoyl)-N8,N'8-citryl-bis(spermidine) + 3,4-Dihydroxybenzoyl-[aryl-carrier protein] <=> Petrobactin + Aryl-carrier protein (R12601). Catalysed by petrobactin synthase: Mext_3762.
Malonyl-[acyl-carrier protein] + Hexadecanoyl-[acp] <=> 3-Oxostearoyl-[acp]. Hexadecanoyl-[acp] + Malonyl-[acyl-carrier protein] <=> 3-Oxostearoyl-[acp] + Acyl-carrier protein + CO2 (R07762, EC 2.3.1.179, 2.3.1.41). Catalysed by 3-oxoacyl-[acyl-carrier-protein] synthase I: Mext_0425; 3-oxoacyl-[acyl-carrier-protein] synthase II: Mext_0559, Mext_4545, Mext_4546.
3-Oxostearoyl-[acp] <=> (3R)-3-Hydroxyoctadecanoyl-[acyl-carrier protein]. 3-Oxostearoyl-[acp] + NADPH + H+ <=> (3R)-3-Hydroxyoctadecanoyl-[acyl-carrier protein] + NADP+ (R07763, EC 1.1.1.100). Catalysed by 3-oxoacyl-[acyl-carrier protein] reductase: Mext_0292, Mext_0557, Mext_0755, Mext_3419, Mext_4544, Mext_4592.
(3R)-3-Hydroxyoctadecanoyl-[acyl-carrier protein] <=> (2E)-Octadecenoyl-[acp]. (3R)-3-Hydroxyoctadecanoyl-[acyl-carrier protein] <=> (2E)-Octadecenoyl-[acp] + H2O (R07764, EC 2.3.1.-, 4.2.1.-). Catalysed by 3-hydroxyacyl-[acyl-carrier-protein] dehydratase: Mext_4547, Mext_4675.
(2E)-Octadecenoyl-[acp] <=> Octadecanoyl-[acyl-carrier protein]. (2E)-Octadecenoyl-[acp] + NADH + H+ <=> Octadecanoyl-[acyl-carrier protein] + NAD+ (R07765, EC 1.3.1.9). Catalysed by enoyl-[acyl-carrier protein] reductase I: Mext_0426, Mext_4292.
CoA <=> Acyl-carrier protein. CoA + Apo-[acyl-carrier protein] <=> Adenosine 3',5'-bisphosphate + Acyl-carrier protein (R01625, EC 2.7.8.7, 2.7.8.-). Catalysed by holo-[acyl-carrier protein] synthase: Mext_2272; 4'-phosphopantetheinyl transferase: Mext_1481.
Pantetheine 4'-phosphate <=> Dephospho-CoA. Dephospho-CoA + H2O <=> Pantetheine 4'-phosphate + AMP (R03036, EC 3.6.1.9). Catalysed by nucleoside triphosphate diphosphatase: Mext_3913.
Acetyl-CoA <=> Malonyl-CoA. Malonyl-CoA <=> Acetyl-CoA + CO2 (R00233, EC 4.1.1.9). Catalysed by malonyl-CoA decarboxylase: Mext_4728.
Acetoacetyl-CoA <=> Acetoacetate. Succinyl-CoA + Acetoacetate <=> Succinate + Acetoacetyl-CoA (R00410, EC 2.8.3.5). Catalysed by 3-oxoacid CoA-transferase subunit A: Mext_2919; 3-oxoacid CoA-transferase subunit B: Mext_2920.
Acetoacetyl-CoA <=> (S)-3-Hydroxybutanoyl-CoA. (S)-3-Hydroxybutanoyl-CoA + NADP+ <=> Acetoacetyl-CoA + NADPH + H+ (R01976, EC 1.1.1.157). Catalysed by 3-hydroxybutyryl-CoA dehydrogenase: Mext_1544.
(S)-3-Hydroxybutanoyl-CoA <=> (R)-3-Hydroxybutanoyl-CoA (R03276, EC 5.1.2.3). Catalysed by 3-hydroxyacyl-CoA dehydrogenase / enoyl-CoA hydratase / 3-hydroxybutyryl-CoA epimerase: Mext_3241.
(R)-3-Hydroxybutanoyl-CoA <=> Poly-beta-hydroxybutyrate. n (R)-3-Hydroxybutanoyl-CoA <=> Poly-beta-hydroxybutyrate + n CoA (R04254, EC 2.3.1.304). Catalysed by poly[(R)-3-hydroxyalkanoate] polymerase subunit PhaC: Mext_3093.
Poly-beta-hydroxybutyrate <=> (R)-3-((R)-3-Hydroxybutanoyloxy)butanoate. Poly-beta-hydroxybutyrate + H2O <=> Poly[(R)-3-hydroxybutanoate]x + (R)-3-((R)-3-Hydroxybutanoyloxy)butanoate (R05118, EC 3.1.1.75). Catalysed by poly(3-hydroxybutyrate) depolymerase: Mext_0594, Mext_3776, Mext_4205.
3-Oxopropanoate <=> beta-Alanine. L-Alanine + 3-Oxopropanoate <=> Pyruvate + beta-Alanine (R00907, EC 2.6.1.18). Catalysed by beta-alanine--pyruvate transaminase: Mext_1294.
Propanoyl-CoA <=> Propanoyl phosphate. Propanoyl-CoA + Orthophosphate <=> Propanoyl phosphate + CoA (R00921, EC 2.3.1.8). Catalysed by phosphate acetyltransferase: Mext_0052.
Methylmalonate <=> (R)-Methylmalonyl-CoA. Methylmalonate + CoA + ATP <=> (R)-Methylmalonyl-CoA + AMP + Diphosphate (R03383, EC 6.2.1.-). Catalysed by malonyl-CoA/methylmalonyl-CoA synthetase: Mext_0876.
2,5-Dichloro-4-oxohex-2-enedioate <=> 2,5-Dichloro-carboxymethylenebut-2-en-4-olide. 2,5-Dichloro-carboxymethylenebut-2-en-4-olide + H2O <=> 2,5-Dichloro-4-oxohex-2-enedioate (R06835, EC 3.1.1.45). Catalysed by carboxymethylenebutenolidase: Mext_1804.
Fumarate <=> L-Aspartate. L-Aspartate <=> Fumarate + Ammonia (R00490, EC 4.3.1.1). Catalysed by aspartate ammonia-lyase: Mext_3958.
L-Glutamate <=> L-Glutamine. L-Glutamine + H2O <=> L-Glutamate + Ammonia (R00256, EC 3.5.1.2, 6.3.5.5). Catalysed by glutaminase: Mext_2375; carbamoyl-phosphate synthase large subunit: Mext_1088; carbamoyl-phosphate synthase small subunit: Mext_0615; phosphoribosylformylglycinamidine synthase subunit PurQ / glutaminase: Mext_0599.
L-Glutamate <=> D-Glutamate (R00260, EC 5.1.1.3). Catalysed by glutamate racemase: Mext_3217.
2-Oxoglutarate <=> L-Glutamate. 2 L-Glutamate + NADP+ <=> L-Glutamine + 2-Oxoglutarate + NADPH + H+ (R00114, EC 1.4.1.13). Catalysed by glutamate synthase (NADPH) large chain: Mext_3266; glutamate synthase (NADPH) small chain: Mext_3267.
L-Glutamate <=> (S)-1-Pyrroline-5-carboxylate. (S)-1-Pyrroline-5-carboxylate + NAD+ + 2 H2O <=> L-Glutamate + NADH + H+ (R00707, EC 1.2.1.88). Catalysed by RHH-type transcriptional regulator, proline utilization regulon repressor / proline dehydrogenase / delta 1-pyrroline-5-carboxylate dehydrogenase: Mext_0319.
(4R)-4-Hydroxy-2-oxoglutarate <=> L-erythro-4-Hydroxyglutamate. L-erythro-4-Hydroxyglutamate + 2-Oxoglutarate <=> (4R)-4-Hydroxy-2-oxoglutarate + L-Glutamate (R05052, EC 2.6.1.1). Catalysed by aspartate aminotransferase: Mext_2070, Mext_2582.
L-erythro-4-Hydroxyglutamate <=> L-1-Pyrroline-3-hydroxy-5-carboxylate. L-1-Pyrroline-3-hydroxy-5-carboxylate + NAD+ + 2 H2O <=> L-erythro-4-Hydroxyglutamate + NADH + H+ (R04444, EC 1.2.1.88). Catalysed by RHH-type transcriptional regulator, proline utilization regulon repressor / proline dehydrogenase / delta 1-pyrroline-5-carboxylate dehydrogenase: Mext_0319.
L-erythro-4-Hydroxyglutamate <=> L-1-Pyrroline-3-hydroxy-5-carboxylate. L-1-Pyrroline-3-hydroxy-5-carboxylate + NADP+ + 2 H2O <=> L-erythro-4-Hydroxyglutamate + NADPH + H+ (R04445, EC 1.2.1.88). Catalysed by RHH-type transcriptional regulator, proline utilization regulon repressor / proline dehydrogenase / delta 1-pyrroline-5-carboxylate dehydrogenase: Mext_0319.
L-erythro-4-Hydroxyglutamate <=> L-4-Hydroxyglutamate semialdehyde. L-erythro-4-Hydroxyglutamate + NADH + H+ <=> L-4-Hydroxyglutamate semialdehyde + NAD+ + H2O (R05051, EC 1.2.1.88). Catalysed by RHH-type transcriptional regulator, proline utilization regulon repressor / proline dehydrogenase / delta 1-pyrroline-5-carboxylate dehydrogenase: Mext_0319.
(4R)-4-Hydroxy-2-oxoglutarate <=> L-erythro-4-Hydroxyglutamate. D-Aspartate + (4R)-4-Hydroxy-2-oxoglutarate <=> Oxaloacetate + L-erythro-4-Hydroxyglutamate (R05053, EC 2.6.1.21). Catalysed by D-alanine transaminase: Mext_0997.
Glyoxylate <=> Glycolate. Glycolate + Acceptor <=> Glyoxylate + Reduced acceptor (R00476, EC 1.1.99.14). Catalysed by glycolate dehydrogenase FAD-linked subunit: Mext_0923; glycolate dehydrogenase FAD-binding subunit: Mext_4787; glycolate dehydrogenase iron-sulfur subunit: Mext_3151.
L-Serine + Glyoxylate <=> Glycine + Hydroxypyruvate. L-Serine + Pyruvate <=> Hydroxypyruvate + L-Alanine (R00585, EC 2.6.1.51). Catalysed by alanine-glyoxylate transaminase / serine-glyoxylate transaminase / serine-pyruvate transaminase: Mext_1795, Mext_4200.
Pyridoxine <=> Pyridoxine phosphate. ATP + Pyridoxine <=> ADP + Pyridoxine phosphate (R01909, EC 2.7.1.35). Catalysed by pyridoxine kinase: Mext_2670.
Hydroxypyruvate <=> 2-Hydroxy-3-oxopropanoate (R01394, EC 5.3.1.22). Catalysed by hydroxypyruvate isomerase: Mext_4202.
Glycine <=> L-Threonine. L-Threonine <=> Glycine + Acetaldehyde (R00751, EC 4.1.2.48). Catalysed by threonine aldolase: Mext_3121, Mext_4651.
alpha-Aminopropiononitrile <=> Alanine. alpha-Aminopropiononitrile + 2 H2O <=> Alanine + Ammonia (R03542, EC 3.5.5.1). Catalysed by nitrilase: Mext_1157.
gamma-Amino-gamma-cyanobutanoate <=> Glutamate. gamma-Amino-gamma-cyanobutanoate + 2 H2O <=> Glutamate + Ammonia (R01887, EC 3.5.5.1). Catalysed by nitrilase: Mext_1157.
Acetate <=> Acetyl adenylate. ATP + Acetate <=> Diphosphate + Acetyl adenylate (R00316, EC 6.2.1.1). Catalysed by acetyl-CoA synthetase: Mext_2562, Mext_4434.
Acetyl adenylate <=> Acetyl-CoA. Acetyl adenylate + CoA <=> AMP + Acetyl-CoA (R00236, EC 6.2.1.1). Catalysed by acetyl-CoA synthetase: Mext_2562, Mext_4434.
Acetaldehyde <=> Acetate. Acetaldehyde + NAD+ + H2O <=> Acetate + NADH + H+ (R00710, EC 1.2.1.3). Catalysed by alcohol / (R,R)-butanediol / aldehyde dehydrogenase: Mext_3514.
Acetaldehyde <=> Acetate. Acetaldehyde + NADP+ + H2O <=> Acetate + NADPH + H+ (R00711, EC 1.2.1.-). Catalysed by aldehyde dehydrogenase: Mext_3423.
alpha-D-Ribose 1,2-cyclic phosphate 5-phosphate <=> D-Ribose 1,5-bisphosphate. alpha-D-Ribose 1,2-cyclic phosphate 5-phosphate + H2O <=> D-Ribose 1,5-bisphosphate (R10205, EC 3.1.4.55). Catalysed by phosphoribosyl 1,2-cyclic phosphate phosphodiesterase: Mext_4185.
(S)-Lactate <=> Lactoyl-CoA. Lactoyl-CoA + Propanoate <=> (S)-Lactate + Propanoyl-CoA (R01449, EC 2.8.3.1). Catalysed by propionate CoA-transferase: Mext_2071.
Acetyl phosphate <=> Acetate. Acetyl phosphate + H2O <=> Acetate + Orthophosphate (R00317, EC 3.6.1.7). Catalysed by acylphosphatase: Mext_2998.
Pyruvate <=> Acetyl-CoA. Pyruvate + CoA + NAD+ <=> Acetyl-CoA + CO2 + NADH + H+ (R00209, EC 1.2.1.104). Catalysed by pyruvate dehydrogenase E1 component subunit alpha: Mext_2786; pyruvate dehydrogenase E1 component subunit beta: Mext_2787; dihydrolipoyl dehydrogenase: Mext_1648, Mext_2790, Mext_4080; pyruvate dehydrogenase E2 component (dihydrolipoyllysine-residue acetyltransferase): Mext_2789.
Pyruvate <=> (R)-Lactate. (R)-Lactate + NAD+ <=> Pyruvate + NADH + H+ (R00704, EC 1.1.1.28). Catalysed by D-lactate dehydrogenase: Mext_0035, Mext_4349.
Pyruvate <=> L-Cysteine. L-Cysteine + H2O <=> Hydrogen sulfide + Pyruvate + Ammonia (R00782, EC 4.4.1.13). Catalysed by cysteine-S-conjugate beta-lyase: Mext_4252.
L-Cystine <=> Thiocysteine. L-Cystine + H2O <=> Pyruvate + Ammonia + Thiocysteine (R02408, EC 4.4.1.13). Catalysed by cysteine-S-conjugate beta-lyase: Mext_4252.
L-Cysteate <=> 3-Sulfopyruvate. L-Cysteate + 2-Oxoglutarate <=> 3-Sulfopyruvate + L-Glutamate (R02433, EC 2.6.1.1). Catalysed by aspartate aminotransferase: Mext_2070, Mext_2582.
L-Cysteate <=> Pyruvate. L-Cysteate + H2O <=> Pyruvate + HSO3- + Ammonia (R07634, EC 4.4.1.25). Catalysed by L-cysteate sulfo-lyase: Mext_2357.
Pyruvate <=> D-Alanine. D-Alanine + 2-Oxoglutarate <=> Pyruvate + D-Glutamate (R01148, EC 2.6.1.21). Catalysed by D-alanine transaminase: Mext_0997.
D-Alanine <=> D-Alanyl-D-alanine. ATP + 2 D-Alanine <=> ADP + Orthophosphate + D-Alanyl-D-alanine (R01150, EC 6.3.2.4). Catalysed by D-alanine-D-alanine ligase: Mext_2946.
Pyruvate <=> D-Alanine. D-Amino acid + Pyruvate <=> 2-Oxo acid + D-Alanine (R01344, EC 2.6.1.21). Catalysed by D-alanine transaminase: Mext_0997.
Pyruvate <=> Mercaptopyruvate. Mercaptopyruvate + Thioredoxin <=> Hydrogen sulfide + Pyruvate + Thioredoxin disulfide (R03105, EC 2.8.1.2). Catalysed by thiosulfate/3-mercaptopyruvate sulfurtransferase: Mext_2568.
Pyruvate <=> Acetate. Pyruvate + Ubiquinone + H2O <=> Acetate + Ubiquinol + CO2 (R03145, EC 1.2.5.1). Catalysed by pyruvate dehydrogenase (quinone): Mext_1564.
3-Sulfinylpyruvate <=> 3-Sulfino-L-alanine. 3-Sulfino-L-alanine + 2-Oxoglutarate <=> 3-Sulfinylpyruvate + L-Glutamate (R02619, EC 2.6.1.1). Catalysed by aspartate aminotransferase: Mext_2070, Mext_2582.
L-Cysteine + [Enzyme]-cysteine <=> [Enzyme]-S-sulfanylcysteine. [Enzyme]-cysteine + L-Cysteine <=> [Enzyme]-S-sulfanylcysteine + L-Alanine (R07460, EC 2.8.1.7). Catalysed by cysteine desulfurase: Mext_3976.
Mercaptopyruvate <=> L-Cysteine. L-Cysteine + 2-Oxoglutarate <=> Mercaptopyruvate + Glutamate (R00896, EC 2.6.1.1). Catalysed by aspartate aminotransferase: Mext_2070, Mext_2582.
Phosphoenolpyruvate <=> Pyruvate. Nucleoside triphosphate + Pyruvate <=> NDP + Phosphoenolpyruvate (R02320, EC 2.7.1.40). Catalysed by pyruvate kinase: Mext_2744.
Oxaloacetate <=> L-Aspartate. L-Aspartate + H2O + Oxygen <=> Oxaloacetate + Ammonia + Hydrogen peroxide (R00357, EC 1.4.3.16). Catalysed by L-aspartate oxidase: Mext_2645.
Glyoxylate <=> Glycolate. Glycolate + NAD+ <=> Glyoxylate + NADH + H+ (R00717, EC 1.1.1.26, 1.1.1.29). Catalysed by glyoxylate reductase: Mext_0421; glycerate dehydrogenase: Mext_1796.
2-Oxoglutarate <=> Succinyl-CoA. 2-Oxoglutarate + CoA + NAD+ <=> Succinyl-CoA + CO2 + NADH + H+ (R08549, EC 1.2.1.105). Catalysed by 2-oxoglutarate dehydrogenase E1 component: Mext_1646; dihydrolipoyl dehydrogenase: Mext_1648, Mext_2790, Mext_4080; 2-oxoglutarate dehydrogenase E2 component (dihydrolipoamide succinyltransferase): Mext_1647.
D-Glutamate <=> D-Glutamine. D-Glutamine + H2O <=> D-Glutamate + Ammonia (R01579, EC 3.5.1.2). Catalysed by glutaminase: Mext_2375; phosphoribosylformylglycinamidine synthase subunit PurQ / glutaminase: Mext_0599.
2-Hydroxy-2,4-pentadienoate <=> 2-Hydroxy-6-oxonona-2,4-diene-1,9-dioate. 2-Hydroxy-2,4-pentadienoate + Succinate <=> 2-Hydroxy-6-oxonona-2,4-diene-1,9-dioate + H2O (R02603, EC 3.7.1.14). Catalysed by 2-hydroxy-6-oxonona-2,4-dienedioate hydrolase: Mext_3822.
2-Hydroxy-6-oxoocta-2,4,7-trienoate <=> 3-Vinylcatechol. 3-Vinylcatechol + Oxygen <=> 2-Hydroxy-6-oxoocta-2,4,7-trienoate (R05404, EC 1.13.11.2). Catalysed by catechol 2,3-dioxygenase: Mext_4060.
2-Methylpropanoyl-CoA <=> 2-Methylprop-2-enoyl-CoA. 2-Methylpropanoyl-CoA + Acceptor <=> 2-Methylprop-2-enoyl-CoA + Reduced acceptor (R02661, EC 1.3.8.7). Catalysed by acyl-CoA dehydrogenase: Mext_4597.
2-Methylprop-2-enoyl-CoA <=> (S)-3-Hydroxyisobutyryl-CoA. 2-Methylprop-2-enoyl-CoA + H2O <=> (S)-3-Hydroxyisobutyryl-CoA (R04224, EC 4.2.1.17). Catalysed by 3-hydroxyacyl-CoA dehydrogenase / enoyl-CoA hydratase / 3-hydroxybutyryl-CoA epimerase: Mext_3241.
(S)-3-Hydroxyisobutyrate <=> (S)-Methylmalonate semialdehyde. (S)-3-Hydroxyisobutyrate + NAD+ <=> (S)-Methylmalonate semialdehyde + NADH + H+ (R05066, EC 1.1.1.31). Catalysed by 3-hydroxyisobutyrate dehydrogenase: Mext_2653.
(S)-Methylmalonate semialdehyde <=> Propanoyl-CoA. (S)-Methylmalonate semialdehyde + CoA + NAD+ <=> Propanoyl-CoA + CO2 + NADH + H+ (R00935, EC 1.2.1.27). Catalysed by malonate-semialdehyde dehydrogenase (acetylating) / methylmalonate-semialdehyde dehydrogenase: Mext_1282.
(S)-Methylmalonate semialdehyde <=> L-3-Aminoisobutanoate. L-Alanine + (S)-Methylmalonate semialdehyde <=> Pyruvate + L-3-Aminoisobutanoate (R04187, EC 2.6.1.18). Catalysed by beta-alanine--pyruvate transaminase: Mext_1294.
Phosphatidylcholine <=> Phosphatidate. Phosphatidylcholine + H2O <=> Phosphatidate + Choline (R01310, EC 3.1.4.4). Catalysed by phospholipase D1/2: Mext_0106.
D-Phenylalanine <=> Phenylpyruvate. D-Phenylalanine + 2-Oxoglutarate <=> Phenylpyruvate + D-Glutamate (R01582, EC 2.6.1.21). Catalysed by D-alanine transaminase: Mext_0997.
2-Phenylacetamide <=> Phenylacetic acid. 2-Phenylacetamide + H2O <=> Phenylacetic acid + Ammonia (R02540, EC 3.5.1.4). Catalysed by amidase: Mext_1364, Mext_3372.
3-Fumarylpyruvate <=> Fumarate + Pyruvate. 3-Fumarylpyruvate + H2O <=> Fumarate + Pyruvate (R01085, EC 3.7.1.20). Catalysed by fumarylpyruvate hydrolase: Mext_3475.
L-Phenylalanine <=> N-Acetyl-L-phenylalanine. Acetyl-CoA + L-Phenylalanine <=> CoA + N-Acetyl-L-phenylalanine (R00693, EC 2.3.1.53). Catalysed by L-phenylalanine/L-methionine N-acetyltransferase: Mext_3765.
Mandelonitrile <=> Prunasin. Prunasin + H2O <=> Mandelonitrile + D-Glucose (R02558, EC 3.2.1.21). Catalysed by beta-glucosidase: Mext_2514.
Prunasin <=> Amygdalin. Prunasin + D-Glucose <=> Amygdalin + H2O (R02985, EC 3.2.1.21). Catalysed by beta-glucosidase: Mext_2514.
Quercetin <=> Isoquercitrin. Isoquercitrin + H2O <=> Quercetin + beta-D-Glucose (R13065, EC 3.2.1.21). Catalysed by beta-glucosidase: Mext_2514.
Itaconate <=> Itaconyl-CoA. ATP + Itaconate + CoA <=> ADP + Orthophosphate + Itaconyl-CoA (R02404, EC 6.2.1.5). Catalysed by succinyl-CoA synthetase alpha subunit: Mext_1645; succinyl-CoA synthetase beta subunit: Mext_1644.
GTP <=> GMP. GTP + H2O <=> GMP + Diphosphate (R00426, EC 3.6.1.9). Catalysed by nucleoside triphosphate diphosphatase: Mext_3913.
GTP <=> Guanosine 3'-diphosphate 5'-triphosphate. ATP + GTP <=> AMP + Guanosine 3'-diphosphate 5'-triphosphate (R00429, EC 2.7.6.5). Catalysed by GTP diphosphokinase / guanosine-3',5'-bis(diphosphate) 3'-diphosphatase: Mext_3196.
Guanosine 3'-diphosphate 5'-triphosphate <=> Guanosine 3',5'-bis(diphosphate). Guanosine 3'-diphosphate 5'-triphosphate + H2O <=> Guanosine 3',5'-bis(diphosphate) + Orthophosphate (R03409, EC 3.6.1.11, 3.6.1.40). Catalysed by exopolyphosphatase / guanosine-5'-triphosphate,3'-diphosphate pyrophosphatase: Mext_2068, Mext_3433.
Guanosine 3',5'-bis(diphosphate) <=> GDP. Guanosine 3',5'-bis(diphosphate) + H2O <=> GDP + Diphosphate (R00336, EC 3.1.7.2). Catalysed by GTP diphosphokinase / guanosine-3',5'-bis(diphosphate) 3'-diphosphatase: Mext_3196; guanosine-3',5'-bis(diphosphate) 3'-pyrophosphohydrolase: Mext_3018.
GDP <=> GTP. GTP + Pyruvate <=> GDP + Phosphoenolpyruvate (R00430, EC 2.7.1.40). Catalysed by pyruvate kinase: Mext_2744.
GTP <=> 3',5'-Cyclic GMP. GTP <=> 3',5'-Cyclic GMP + Diphosphate (R00434, EC 4.6.1.1). Catalysed by adenylate cyclase: Mext_0521, Mext_0606, Mext_3082, Mext_3083, Mext_3188, Mext_4777.
Guanine <=> GMP. GMP + Diphosphate <=> Guanine + 5-Phospho-alpha-D-ribose 1-diphosphate (R01229, EC 2.4.2.8). Catalysed by hypoxanthine phosphoribosyltransferase: Mext_2861.
Xanthine <=> Xanthosine 5'-phosphate. Xanthosine 5'-phosphate + Diphosphate <=> Xanthine + 5-Phospho-alpha-D-ribose 1-diphosphate (R02142, EC 2.4.2.8). Catalysed by hypoxanthine phosphoribosyltransferase: Mext_2861.
Xanthosine 5'-phosphate <=> Xanthosine. Xanthosine 5'-phosphate + H2O <=> Xanthosine + Orthophosphate (R02719, EC 3.1.3.5). Catalysed by 5'/3'-nucleotidase: Mext_4233; 5'-nucleotidase / UDP-sugar diphosphatase: Mext_1472.
Xanthosine <=> Xanthine. Xanthosine + Orthophosphate <=> Xanthine + alpha-D-Ribose 1-phosphate (R02297, EC 2.4.2.1). Catalysed by purine-nucleoside phosphorylase: Mext_2966.
dGTP <=> dGMP. dGTP + H2O <=> dGMP + Diphosphate (R01855, EC 3.6.1.-). Catalysed by XTP/dITP diphosphohydrolase: Mext_0402.
dGTP <=> Deoxyguanosine. dGTP + H2O <=> Deoxyguanosine + Triphosphate (R01856, EC 3.1.5.1). Catalysed by dGTPase: Mext_3393.
Deoxyguanosine <=> dGMP. dGMP + H2O <=> Deoxyguanosine + Orthophosphate (R01968, EC 3.1.3.5, 3.1.3.89). Catalysed by 5'/3'-nucleotidase: Mext_4233; 5'-nucleotidase: Mext_4306; 5'-nucleotidase / UDP-sugar diphosphatase: Mext_1472.
Deoxyguanosine <=> Guanine. Deoxyguanosine + Orthophosphate <=> Guanine + 2-Deoxy-D-ribose 1-phosphate (R01969, EC 2.4.2.1). Catalysed by purine-nucleoside phosphorylase: Mext_2966.
Dihydrofolate <=> Folate. Dihydrofolate + NAD+ <=> Folate + NADH + H+ (R02235, EC 1.5.1.3). Catalysed by dihydrofolate reductase: Mext_2659.
Folate <=> Tetrahydrofolate. Tetrahydrofolate + 2 NAD+ <=> Folate + 2 NADH + 2 H+ (R00937, EC 1.5.1.3). Catalysed by dihydrofolate reductase: Mext_2659.
Folinic acid <=> 5,10-Methenyltetrahydrofolate. ATP + Folinic acid + H+ <=> ADP + Orthophosphate + 5,10-Methenyltetrahydrofolate (R02301, EC 6.3.3.2). Catalysed by 5-formyltetrahydrofolate cyclo-ligase: Mext_0779, Mext_2363.
Tetrahydrofolate <=> 10-Formyltetrahydrofolate. L-Methionyl-tRNA + 10-Formyltetrahydrofolate <=> Tetrahydrofolate + N-Formylmethionyl-tRNA (R03940, EC 2.1.2.9). Catalysed by methionyl-tRNA formyltransferase: Mext_1060, Mext_1635, Mext_2540.
Tetrahydrofolate <=> 5,10-Methenyltetrahydrofolate. 5'-Phosphoribosylglycinamide + 5,10-Methenyltetrahydrofolate + H2O <=> 5'-Phosphoribosyl-N-formylglycinamide + Tetrahydrofolate (R04326, EC 2.1.2.2). Catalysed by phosphoribosylglycinamide formyltransferase 1: Mext_2062.
Folate <=> Tetrahydrofolate. Tetrahydrofolate + 2 NADP+ <=> Folate + 2 NADPH + 2 H+ (R00940, EC 1.5.1.3). Catalysed by dihydrofolate reductase: Mext_2659.
Dihydrofolate <=> Folate. Dihydrofolate + NADP+ <=> Folate + NADPH + H+ (R02236, EC 1.5.1.3). Catalysed by dihydrofolate reductase: Mext_2659.
L-Methionine <=> Methanethiol. O-Acetyl-L-homoserine + Methanethiol <=> L-Methionine + Acetate (R00651, EC 2.5.1.49). Catalysed by O-acetylhomoserine (thiol)-lyase: Mext_2541, Mext_3149, Mext_3330, Mext_4604.
Thiosulfate <=> Sulfite. Thiosulfate + Cyanide ion <=> Sulfite + Thiocyanate (R01931, EC 2.8.1.1). Catalysed by thiosulfate/3-mercaptopyruvate sulfurtransferase: Mext_2568.
AMP <=> Adenine. AMP + H2O <=> Adenine + D-Ribose 5-phosphate (R00182, EC 3.2.2.4). Catalysed by AMP nucleosidase: Mext_0708.
Adenosine <=> Adenine. Adenosine + Orthophosphate <=> Adenine + alpha-D-Ribose 1-phosphate (R01561, EC 2.4.2.1). Catalysed by purine-nucleoside phosphorylase: Mext_2966; purine-nucleoside/S-methyl-5'-thioadenosine phosphorylase / adenosine deaminase: Mext_2883.
AMP <=> Adenine. AMP + Diphosphate <=> Adenine + 5-Phospho-alpha-D-ribose 1-diphosphate (R00190, EC 2.4.2.7). Catalysed by adenine phosphoribosyltransferase: Mext_0600.
ATP <=> AMP. ATP + H2O <=> AMP + Diphosphate (R00087, EC 3.6.1.9). Catalysed by nucleoside triphosphate diphosphatase: Mext_3913.
ATP <=> 3',5'-Cyclic AMP. ATP <=> 3',5'-Cyclic AMP + Diphosphate (R00089, EC 4.6.1.1). Catalysed by adenylate cyclase: Mext_0521, Mext_0606, Mext_3082, Mext_3083, Mext_3188, Mext_4777.
dATP <=> dADP. dATP + Pyruvate <=> dADP + Phosphoenolpyruvate (R01138, EC 2.7.1.40). Catalysed by pyruvate kinase: Mext_2744.
dADP <=> dAMP. ATP + dAMP <=> ADP + dADP (R01547, EC 2.7.4.3). Catalysed by adenylate kinase: Mext_2180.
dAMP <=> Deoxyadenosine. dAMP + H2O <=> Deoxyadenosine + Orthophosphate (R02088, EC 3.1.3.5, 3.1.3.89). Catalysed by 5'/3'-nucleotidase: Mext_4233; 5'-nucleotidase: Mext_4306; 5'-nucleotidase / UDP-sugar diphosphatase: Mext_1472.
Deoxyadenosine <=> Adenine. Deoxyadenosine + Orthophosphate <=> Adenine + 2-Deoxy-D-ribose 1-phosphate (R02557, EC 2.4.2.1). Catalysed by purine-nucleoside phosphorylase: Mext_2966.
Dimethyl sulfone <=> Methanesulfonic acid. Dimethyl sulfone + 2 Reduced FMN + 2 Oxygen <=> Methanesulfonic acid + Formaldehyde + 2 FMN + 2 H2O (R10203, EC 1.14.14.35). Catalysed by dimethylsulfone monooxygenase: Mext_3663.
Methanesulfonic acid <=> Sulfite. Methanesulfonic acid + Reduced FMN + Oxygen <=> FMN + Sulfite + H2O + Formaldehyde (R10206, EC 1.14.14.34, 1.14.14.5). Catalysed by FMN reductase: Mext_3404; alkanesulfonate monooxygenase: Mext_1171, Mext_3342, Mext_3408.
Cob(I)yrinate a,c diamide <=> Adenosyl cobyrinate a,c diamide. Cob(I)yrinate a,c diamide + ATP <=> Adenosyl cobyrinate a,c diamide + Triphosphate (R05220, EC 2.5.1.17). Catalysed by cob(I)alamin adenosyltransferase: Mext_1541; cob(I)alamin adenosyltransferase: Mext_1448.
Phytyl diphosphate <=> Geranylgeranyl diphosphate. Geranylgeranyl diphosphate + 3 H+ + 3 NADPH <=> Phytyl diphosphate + 3 NADP+ (R02063, EC 1.3.1.83). Catalysed by geranylgeranyl diphosphate/geranylgeranyl-bacteriochlorophyllide a reductase: Mext_4822.
1-(5'-Phosphoribosyl)-5-amino-4-imidazolecarboxamide <=> 5-Amino-4-imidazolecarboxyamide. 1-(5'-Phosphoribosyl)-5-amino-4-imidazolecarboxamide + Diphosphate <=> 5-Amino-4-imidazolecarboxyamide + 5-Phospho-alpha-D-ribose 1-diphosphate (R04378, EC 2.4.2.7). Catalysed by adenine phosphoribosyltransferase: Mext_0600.
Hypoxanthine <=> Adenine. Adenine + H2O <=> Hypoxanthine + Ammonia (R01244, EC 3.5.4.2). Catalysed by adenine deaminase: Mext_3431.
Hypoxanthine <=> Deoxyinosine. Deoxyinosine + Orthophosphate <=> Hypoxanthine + 2-Deoxy-D-ribose 1-phosphate (R02748, EC 2.4.2.1). Catalysed by purine-nucleoside phosphorylase: Mext_2966.
IMP <=> Hypoxanthine. IMP + Diphosphate <=> Hypoxanthine + 5-Phospho-alpha-D-ribose 1-diphosphate (R01132, EC 2.4.2.8). Catalysed by hypoxanthine phosphoribosyltransferase: Mext_2861.
all-trans-Neurosporene <=> Chloroxanthin. all-trans-Neurosporene + H2O <=> Chloroxanthin (R07532, EC 4.2.1.131). Catalysed by carotenoid 1,2-hydratase: Mext_2725.
Chloroxanthin <=> 3,4-Dihydrospheroidene. Chloroxanthin + S-Adenosyl-L-methionine <=> 3,4-Dihydrospheroidene + S-Adenosyl-L-homocysteine (R07533, EC 2.1.1.210). Catalysed by demethylspheroidene O-methyltransferase: Mext_2728.
Chloroxanthin <=> Demethylspheroidene (R07534, EC 1.3.99.27). Catalysed by 1-hydroxycarotenoid 3,4-desaturase: Mext_2726.
Demethylspheroidene <=> Spheroidene. Demethylspheroidene + S-Adenosyl-L-methionine <=> Spheroidene + S-Adenosyl-L-homocysteine (R07535, EC 2.1.1.210). Catalysed by demethylspheroidene O-methyltransferase: Mext_2728.
Spheroidene <=> Hydroxyspheroidene. Spheroidene + H2O <=> Hydroxyspheroidene (R07536, EC 4.2.1.131). Catalysed by carotenoid 1,2-hydratase: Mext_2725.
Spheroidenone <=> Hydroxyspheroidenone. Spheroidenone + H2O <=> Hydroxyspheroidenone (R07539, EC 4.2.1.131). Catalysed by carotenoid 1,2-hydratase: Mext_2725.
Dimethylallyl diphosphate <=> tRNA containing 6-isopentenyladenosine. Dimethylallyl diphosphate + tRNA adenine <=> Diphosphate + tRNA containing 6-isopentenyladenosine (R01122, EC 2.5.1.75). Catalysed by tRNA dimethylallyltransferase: Mext_2654.
D-Fructose <=> D-Fructose 6-phosphate. ATP + D-Fructose <=> ADP + D-Fructose 6-phosphate (R00760, EC 2.7.1.4). Catalysed by fructokinase: Mext_2323.
D-Fructose 1-phosphate <=> Glycerone phosphate. D-Fructose 1-phosphate <=> Glycerone phosphate + D-Glyceraldehyde (R02568, EC 4.1.2.13). Catalysed by fructose-bisphosphate aldolase, class II: Mext_2369.
D-Mannose <=> D-Mannose 6-phosphate. Protein N(pi)-phospho-L-histidine + D-Mannose <=> Protein histidine + D-Mannose 6-phosphate (R02630, EC 2.7.1.191). Catalysed by mannose PTS system EIIA component: Mext_1235.
alpha-D-Glucose <=> beta-D-Glucose (R01602, EC 5.1.3.3). Catalysed by aldose 1-epimerase: Mext_2873.
beta-D-Glucose <=> beta-D-Glucose 6-phosphate. ATP + beta-D-Glucose <=> ADP + beta-D-Glucose 6-phosphate (R01600, EC 2.7.1.2). Catalysed by glucokinase: Mext_4399.
CTP <=> CMP. CTP + H2O <=> CMP + Diphosphate (R00515, EC 3.6.1.9, 3.6.1.-). Catalysed by nucleoside triphosphate diphosphatase: Mext_3913; nucleoside triphosphate pyrophosphatase: Mext_1491, Mext_2628.
CMP <=> Cytidine. CMP + H2O <=> Cytidine + Orthophosphate (R00511, EC 3.1.3.5). Catalysed by 5'/3'-nucleotidase: Mext_4233; 5'-nucleotidase / UDP-sugar diphosphatase: Mext_1472.
Cytidine <=> Uridine. Cytidine + H2O <=> Uridine + Ammonia (R01878, EC 3.5.4.5). Catalysed by cytidine deaminase: Mext_2967.
Uracil <=> Cytosine. Cytosine + H2O <=> Uracil + Ammonia (R00974, EC 3.5.4.1). Catalysed by cytosine/creatinine deaminase: Mext_1723.
CDP <=> CMP. ATP + CMP <=> ADP + CDP (R00512, EC 2.7.4.25). Catalysed by CMP/dCMP kinase: Mext_2129.
dCTP <=> dUTP. dCTP + H2O <=> dUTP + Ammonia (R02325, EC 3.5.4.13). Catalysed by dCTP deaminase: Mext_0372.
dUDP <=> dUMP. ATP + dUMP <=> ADP + dUDP (R02098, EC 2.7.4.9). Catalysed by dTMP kinase: Mext_4191.
L-Lysine <=> (3S)-3,6-Diaminohexanoate (R00461, EC 5.4.3.2). Catalysed by lysine 2,3-aminomutase: Mext_3003.
(S)-5-Amino-3-oxohexanoic acid <=> L-3-Aminobutyryl-CoA. (S)-5-Amino-3-oxohexanoic acid + Acetyl-CoA <=> L-3-Aminobutyryl-CoA + Acetoacetate (R10564, EC 2.3.1.247). Catalysed by 3-keto-5-aminohexanoate cleavage enzyme: Mext_1257, Mext_1354, Mext_4686.
D-Lysine <=> 6-Amino-2-oxohexanoate. D-Lysine + 2-Oxo acid <=> 6-Amino-2-oxohexanoate + D-Amino acid (R02851, EC 2.6.1.21). Catalysed by D-alanine transaminase: Mext_0997.
L-Serine <=> Dehydroalanine. L-Serine <=> Dehydroalanine + H2O (R00590, EC 4.3.1.17). Catalysed by L-serine dehydratase: Mext_3740.
L-Serine <=> 5,10-Methylenetetrahydromethanopterin. L-Serine + 5,6,7,8-Tetrahydromethanopterin <=> 5,10-Methylenetetrahydromethanopterin + Glycine + H2O (R09099, EC 2.1.2.1). Catalysed by glycine hydroxymethyltransferase: Mext_3171.
N-Acetyl-D-glucosamine <=> N-Acetyl-alpha-D-glucosamine 1-phosphate. N-Acetyl-D-glucosamine + ATP <=> N-Acetyl-alpha-D-glucosamine 1-phosphate + ADP (R08968, EC 2.7.1.162, 2.7.1.-). Catalysed by N-acetylmuramate 1-kinase: Mext_4431.
Chitobiose <=> N-Acetyl-D-glucosamine. Chitobiose + H2O <=> 2 N-Acetyl-D-glucosamine (R00022, EC 3.2.1.52). Catalysed by beta-N-acetylhexosaminidase: Mext_3398.
Uroporphyrinogen I <=> Coproporphyrinogen I. Uroporphyrinogen I <=> Coproporphyrinogen I + 4 CO2 (R04972, EC 4.1.1.37). Catalysed by uroporphyrinogen decarboxylase: Mext_1494.
Protoporphyrin <=> Magnesium protoporphyrin. ATP + Protoporphyrin + Magnesium cation + H2O <=> ADP + Orthophosphate + Magnesium protoporphyrin + 2 H+ (R03877, EC 6.6.1.1). Catalysed by magnesium chelatase subunit H: Mext_4814; magnesium chelatase subunit D: Mext_3009; magnesium chelatase subunit I: Mext_2505.
Magnesium protoporphyrin <=> Magnesium protoporphyrin monomethyl ester. S-Adenosyl-L-methionine + Magnesium protoporphyrin <=> S-Adenosyl-L-homocysteine + Magnesium protoporphyrin monomethyl ester (R04237, EC 2.1.1.11). Catalysed by magnesium-protoporphyrin O-methyltransferase: Mext_4812.
Links NADPH + Magnesium protoporphyrin monomethyl ester and NADP+ + Divinylprotochlorophyllide. Magnesium protoporphyrin monomethyl ester + 3 NADPH + 3 H+ + 3 Oxygen <=> Divinylprotochlorophyllide + 3 NADP+ + 5 H2O (R10068, EC 1.14.13.81). Catalysed by magnesium-protoporphyrin IX monomethyl ester (oxidative) cyclase: Mext_4806.
Chlorophyllide <=> Chlorophyll a. Chlorophyllide + Phytyl diphosphate <=> Chlorophyll a + Diphosphate (R06284, EC 2.5.1.62). Catalysed by chlorophyll/bacteriochlorophyll a synthase: Mext_4820.
Protochlorophyllide <=> Chlorophyllide. Chlorophyllide + Oxidized ferredoxin + 2 ADP + 2 Orthophosphate <=> Protochlorophyllide + Reduced ferredoxin + 2 ATP + 2 H2O (R06282, EC 1.3.7.7). Catalysed by light-independent protochlorophyllide reductase subunit L: Mext_4813; light-independent protochlorophyllide reductase subunit N: Mext_4816; light-independent protochlorophyllide reductase subunit B: Mext_4815.
Heme <=> Heme O. Heme + H2O + trans,trans-Farnesyl diphosphate <=> Heme O + Diphosphate (R07411, EC 2.5.1.141). Catalysed by heme o synthase: Mext_3261.

The pathway described above: Metabolic pathways - Methylorubrum extorquens PA1
KEGG pathway mex01100
